Aminoacyl-tRNA biosynthesis in Actinomyces naeslundii
Subsystem of 1655.52 (emmamglass/Bacterial_Pathogens_GENRE_Database), a genome-scale metabolic model of Actinomyces naeslundii. It holds 19 reactions and 34 genes.
The model file names no subsystems; reactions are grouped by the subsystem or pathway that their identifiers have in BiGG, VMH, KEGG or MetaCyc, so a group may be only a fragment of its pathway.
Gene identifiers with a prefix, such as ane:AN27039_2135, appear to be sequence matches in KEGG and can belong to other species.

1. Isoleucyl-tRNA synthetase (rxn30401_c), EC 6.1.1.5
   L-Isoleucine + tRNA(Ile) + ATP ⇌ PPi + AMP + L-Isoleucyl-tRNA(Ile) + H+  (cytosol)
   Genes: ane:AN27039_2135 or ane:AN27039_2136 or gxl:H845_2502

2. Aspartyl-tRNA synthetase (rxn30161_c), EC 6.1.1.12, 6.1.1.23
   tRNA(Asp) + ATP + L-Aspartate ⇌ L-Aspartyl-tRNA(Asp) + PPi + AMP + H+  (cytosol)
   Genes: ane:AN27039_2583 or sna:Snas_2521

3. L-Phenylalanine:tRNA(Ala) ligase (AMP-forming) (rxn30163_c), EC 6.1.1.20
   tRNA(Phe) + ATP + L-Phenylalanine ⇌ L-Phenylalanyl-tRNA(Phe) + PPi + AMP + H+  (cytosol)
   Genes: aos:AXE84_09895 or ane:AN27039_2365 or kit:CFP65_1165

4. L-Methionine:tRNAMet ligase (AMP-forming) (rxn30165_c), EC 6.1.1.10
   tRNA(Met) + ATP + L-Methionine ⇌ L-Methionyl-tRNA + PPi + AMP + H+  (cytosol)
   Genes: ane:AN27039_1354 or aos:AXE84_06305

5. Alanine---Trna Ligase (rxn34556_c), EC 6.1.1.7
   tRNA(Ala) + ATP + L-Alanine ⇌ L-Alanyl-tRNA + PPi + AMP + H+  (cytosol)
   Genes: ane:AN27039_2596 or ane:AN27039_2597 or aos:AXE84_10775

6. L-Proline:tRNA(Pro) ligase (AMP-forming) (rxn06445_c), EC 6.1.1.15
   tRNA(Pro) + ATP + L-Proline ⇌ L-Prolyl-tRNA(Pro) + PPi + AMP + 2 H+  (cytosol)
   Genes: aos:AXE84_09400 or arh:AHiyo8_14170 or ane:AN27039_2224

7. Arginyl-tRNA synthetase (rxn30352_c), EC 6.1.1.19
   tRNA(Arg) + ATP + L-Arginine ⇌ L-Arginyl-tRNA + PPi + AMP + H+  (cytosol)
   Genes: aos:AXE84_08335

8. L-Threonine:tRNA(Thr) ligase (AMP-forming) (rxn30166_c), EC 6.1.1.3
   tRNA(Thr) + ATP + L-Threonine ⇌ L-Threonyl-tRNA(Thr) + PPi + AMP + 2 H+  (cytosol)
   Genes: ane:AN27039_2529

9. L-Lysine:tRNALys ligase (AMP-forming) (rxn30164_c), EC 6.1.1.6
   L-Lysine + tRNA(Lys) + ATP ⇌ L-Lysyl-tRNA + PPi + AMP  (cytosol)
   Genes: rhs:A3Q41_01502 or ane:AN27039_0438

10. Histidyl-tRNA synthetase (rxn30394_c), EC 6.1.1.21
   L-Histidine + tRNA(His) + ATP ⇌ L-Histidyl-tRNA(His) + PPi + AMP + H+  (cytosol)
   Genes: ane:AN27039_2562

11. L-Cysteine:tRNA(Cys) ligase (AMP-forming) (rxn06435_c), EC 6.1.1.16
   tRNA(Cys) + ATP + L-Cysteine ⇌ L-Cysteinyl-tRNA(Cys) + PPi + AMP + H+  (cytosol)
   Genes: ane:AN27039_1280

12. L-Valine:tRNAVal ligase (AMP-forming) (rxn35534_c), EC 6.1.1.9
   tRNA(Val) + ATP + L-Valine ⇌ L-Valyl-tRNA(Val) + PPi + AMP + H+  (cytosol)
   Genes: avc:NCTC10951_01233 or ane:AN27039_2099

13. L-Tryptophan -tRNA(Trp) ligase (AMP-forming) (rxn30443_c), EC 6.1.1.2
   L-Tryptophan + tRNA(Trp) + ATP ⇌ L-Tryptophanyl-tRNA(Trp) + PPi + AMP + H+  (cytosol)
   Genes: aos:AXE84_08580

14. L-Serine:tRNA(Ser) ligase (AMP-forming) (rxn06446_c), EC 6.1.1.11
   tRNA(Ser) + ATP + L-Serine ⇌ L-Seryl-tRNA(Ser) + PPi + AMP + 2 H+  (cytosol)
   Genes: ane:AN27039_0926

15. L-Leucine:tRNA(Leu) ligase (AMP-forming) (rxn30168_c), EC 6.1.1.4
   tRNA(Leu) + ATP + L-Leucine ⇌ L-Leucyl-tRNA + PPi + AMP + H+  (cytosol)
   Genes: ane:AN27039_2987

16. L-Tyrosine:tRNA(Tyr) ligase (AMP-forming) (rxn30167_c), EC 6.1.1.1
   tRNA(Tyr) + ATP + L-Tyrosine ⇌ L-Tyrosyl-tRNA(Tyr) + PPi + AMP + H+  (cytosol)
   Genes: aos:AXE84_09970 or mbc:MYB_02065

17. Glycine:tRNA(Gly) ligase (AMP-forming) (rxn35213_c), EC 6.1.1.14
   tRNA(Gly) + ATP + Glycine ⇌ Glycyl-tRNA(Gly) + PPi + AMP + H+  (cytosol)
   Genes: ane:AN27039_2914

18. Glu-Trna(Gln):L-Glutamine Amido-Ligase(Adp-Forming) (rxn10534_c), EC 6.3.5.7
   Glu-tRNA(Gln) + H2O + ATP + L-Glutamine ⇌ Gln-tRNA(Gln) + ADP + Phosphate + L-Glutamate + H+  (cytosol)
   Genes: ane:AN27039_0013 or aos:AXE84_00950 or ane:AN27039_0011 or aos:AXE84_00940

19. Asp-tRNA(Asn):L-glutamine amido-ligase (ADP-forming) (rxn11595_c), EC 6.3.5.6
   Asn-tRNA(Asn) + ADP + Phosphate + L-Glutamate + 2 H+ ⇌ Asp-tRNA(Asn) + H2O + ATP + L-Glutamine  (cytosol)
   Genes: ane:AN27039_0013 or aos:AXE84_00950 or ane:AN27039_0011 or aos:AXE84_00940

Genes: ane:AN27039_2135, ane:AN27039_2136, gxl:H845_2502, ane:AN27039_2583, sna:Snas_2521, aos:AXE84_09895, ane:AN27039_2365, kit:CFP65_1165, ane:AN27039_1354, aos:AXE84_06305, ane:AN27039_2596, ane:AN27039_2597, aos:AXE84_10775, aos:AXE84_09400, arh:AHiyo8_14170, ane:AN27039_2224, aos:AXE84_08335, ane:AN27039_0013, aos:AXE84_00950, ane:AN27039_0011, aos:AXE84_00940, ane:AN27039_2529, rhs:A3Q41_01502, ane:AN27039_0438, ane:AN27039_2562, ane:AN27039_1280, avc:NCTC10951_01233, ane:AN27039_2099, aos:AXE84_08580, ane:AN27039_0926, ane:AN27039_2987, aos:AXE84_09970, mbc:MYB_02065, ane:AN27039_2914